One subsystem of 1950400.0 (lanl/friendlyNets), a genome-scale metabolic model of Bacteroidales bacterium UBA1232: 4 reactions and 5 genes.
The model file names no subsystems; reactions are grouped by the subsystem or pathway that their identifiers have in BiGG, VMH, KEGG or MetaCyc, so a group may be only a fragment of its pathway.

- D-fructose-6-phosphate + ATP -> D-fructose-1,6-bisphosphate + ADP + H+ in the cytosol. ATP:D-fructose-6-phosphate 1-phosphotransferase (EC 2.7.1.11), encoded by MDA3823722.1 or MDA3821417.1 or MDA3822058.1.
- D-fructose-1,6-bisphosphate <-> Glycerone-phosphate + Glyceraldehyde3-phosphate in the cytosol. D-fructose-1,6-bisphosphate D-glyceraldehyde-3-phosphate-lyase (glycerone-phosphate-forming) (EC 4.1.2.13), encoded by MDA3823259.1.
- Phosphoenolpyruvate + Sulfite -> (2R)-Phosphosulfolactate in the cytosol. (2R)-O-phospho-3-sulfolactate sulfo-lyase (EC 4.4.1.19), encoded by MDA3821721.1.
- Formaldehyde + GSH <-> S-(Hydroxymethyl)glutathione in the cytosol. S-(hydroxymethyl)glutathione synthase (EC 4.4.1.22), no gene assigned.

Subsystem: Methane metabolism